Model Exported from COBRA Toolbox (turnbaughlab/2022_Elenta_metabolicReconstructions), a genome-scale metabolic model of an organism or community that the file does not name: subsystems with one or two reactions

Zeatin biosynthesis
1. 2-Isopentenyl-diphosphate:ATP delta2-isopentenyltransferase (2IPDPIPT)
   ATP + Dimethylallyl diphosphate + H+ <-> Isopentenyladenosine-5-triphosphate + Diphosphate  (cytoplasm)
   Genes: Eggerthella_lenta_ATCC25559.CDS.2271_CDS or Eggerthella_lenta_ATCC25559.CDS.2271
2. 2-Isopentenyl-diphosphate:ADP delta2-isopentenyltransferase (IPDPIPT)
   ADP + Dimethylallyl diphosphate + H+ <-> Isopnetenyladenosine-5-diphosphate + Diphosphate  (cytoplasm)
   Genes: Eggerthella_lenta_ATCC25559.CDS.2271 or Eggerthella_lenta_ATCC25559.CDS.2271_CDS

Carbon fixation pathways in prokaryotes
1. 3-Hydroxypropionyl-CoA hydro-lyase (3HPCOAHL)
   3-hydroxypropanoyl-CoA(4-) <-> H2O + acryloyl-CoA(4-)  (cytoplasm)
   Genes: Eggerthella_lenta_ATCC25559.CDS.2467 or Eggerthella_lenta_ATCC25559.CDS.2255 or Eggerthella_lenta_ATCC25559.CDS.2437_CDS or Eggerthella_lenta_ATCC25559.CDS.2437 or Eggerthella_lenta_ATCC25559.CDS.2255_CDS or Eggerthella_lenta_ATCC25559.CDS.2467_CDS

Plant polysaccharide degradation
1. UDP-apiose:apigenin 7-O-beta-D-glucoside 2-O-beta-D-apiofuranosyltransferase (ABGAFT)
   Apigenin 7-O-beta-D-glucoside + UDP-apiose <-> Apigenin 7-O-[beta-D-apiosyl-(1->2)-beta-D-glucoside] + H+ + UDP  (cytoplasm)
   Genes: Eggerthella_lenta_ATCC25559.CDS.595 or Eggerthella_lenta_ATCC25559.CDS.595_CDS

Butanoate metabolism
1. acyl-CoA dehydrogenase (butanoyl-CoA) (ACOAD1), EC 1.3.1.44, 1.3.1.9, 1.3.99.2
   crotonoyl-CoA(4-) + H+ + NADH <-> Butanoyl-CoA + NAD+  (cytoplasm)
   Genes: Eggerthella_lenta_ATCC25559.CDS.2451_CDS or Eggerthella_lenta_ATCC25559.CDS.2451 or Eggerthella_lenta_ATCC25559.CDS.2474 or Eggerthella_lenta_ATCC25559.CDS.2474_CDS

Aminobenzoate degradation
1. Aryl dialkyl phosphate hydrolase (ADAPH)
   Aryl dialkyl phosphate + H2O <-> Dialkyl phosphate + H+ + Phenol  (cytoplasm)
   Genes: Eggerthella_lenta_ATCC25559.CDS.1795 or Eggerthella_lenta_ATCC25559.CDS.1795_CDS
2. Acylamide aminohydrolase (BZAMAH)
   Benzamide + H2O -> benzoate + Ammonium  (cytoplasm)
   Genes: Eggerthella_lenta_ATCC25559.CDS.1307 or Eggerthella_lenta_ATCC25559.CDS.1307_CDS

Phosphonate and phosphinate metabolism
1. 2 aminoethylphosphonate pyruvate transaminase (AEPPT)
   (2-Aminoethyl)phosphonate + pyruvate -> L-alanine + Phosphonoacetaldehyde  (cytoplasm)
   Genes: Eggerthella_lenta_ATCC25559.CDS.1796 or Eggerthella_lenta_ATCC25559.CDS.1796_CDS

Tetrahydrobiopterin metabolism
1. Sepiapterin aminohydrolase (APTRNAH)
   H2O + H+ + Sepiapterin <-> Ammonium + Xanthopterin-B2  (cytoplasm)
   Genes: Eggerthella_lenta_ATCC25559.CDS.2600 or Eggerthella_lenta_ATCC25559.CDS.2600_CDS
2. GTP Cyclohydrolase I (GTPCI), EC 3.5.4.16
   GTP + H2O -> 7,8-dihydroneopterin 3-triphosphate(4-) + Formate + H+  (cytoplasm)
   Genes: Eggerthella_lenta_ATCC25559.CDS.2927_CDS or Eggerthella_lenta_ATCC25559.CDS.2927 or Eggerthella_lenta_ATCC25559.CDS.1646 or Eggerthella_lenta_ATCC25559.CDS.1646_CDS

Sphingolipid metabolism
1. beta-D-Galactosyl-1,4-beta-D-glucosylceramide galactohydrolase (BGBGCGH)
   beta-D-Galactosyl-1,4-beta-D-glucosylceramide + H2O <-> D-Galactose + D-glucosyl-N-acylsphingosine  (cytoplasm)
   Genes: Eggerthella_lenta_ATCC25559.CDS.1578_CDS or Eggerthella_lenta_ATCC25559.CDS.1578
2. beta-D-Galactosyl-1,4-beta-D-glucosylceramide galactohydrolase (BGSLGCGH)
   beta-D-Galactosyl-1,4-beta-D-glucosylceramide + H2O <-> beta D-Galactose + D-glucosyl-N-acylsphingosine  (cytoplasm)
   Genes: Eggerthella_lenta_ATCC25559.CDS.1578 or Eggerthella_lenta_ATCC25559.CDS.1578_CDS

Biotin metabolism
1. biotin-carboxyl-carrier-protein:carbon-dioxide ligase (ADP-forming) (BTNCLi)
   Holocarboxylase (biotin covalent bound to Lys residue of apoC) + ATP + Bicarbonate -> ADP + Carboxybiotin-carboxyl-carrier protein + H+ + phosphate  (cytoplasm)
   Genes: (Eggerthella_lenta_ATCC25559.CDS.1879 or Eggerthella_lenta_ATCC25559.CDS.1879_CDS) and (Eggerthella_lenta_ATCC25559.CDS.1097_CDS or Eggerthella_lenta_ATCC25559.CDS.1097) and unknown gene and (Eggerthella_lenta_ATCC25559.CDS.1880_CDS or Eggerthella_lenta_ATCC25559.CDS.1880 or Eggerthella_lenta_ATCC25559.CDS.3293_CDS or Eggerthella_lenta_ATCC25559.CDS.3293)

Atrazine degradation
1. biuret amidohydrolase (BUAMDH)
   Biuret + H2O <-> Allophanate + Ammonium  (cytoplasm)
   Genes: Eggerthella_lenta_ATCC25559.CDS.827 or Eggerthella_lenta_ATCC25559.CDS.827_CDS or Eggerthella_lenta_ATCC25559.CDS.835 or Eggerthella_lenta_ATCC25559.CDS.91_CDS or Eggerthella_lenta_ATCC25559.CDS.91 or Eggerthella_lenta_ATCC25559.CDS.835_CDS
2. Biuret amidohydrolase (BURTADH)
   Biuret + H2O + H+ <-> CO2 + Ammonium + Urea  (cytoplasm)
   Genes: Eggerthella_lenta_ATCC25559.CDS.91_CDS or Eggerthella_lenta_ATCC25559.CDS.91 or Eggerthella_lenta_ATCC25559.CDS.835_CDS or Eggerthella_lenta_ATCC25559.CDS.835 or Eggerthella_lenta_ATCC25559.CDS.827_CDS or Eggerthella_lenta_ATCC25559.CDS.827

Benzoate degradation
1. 4-carboxymuconolactone decarboxylase (CMLDC), EC 4.1.1.44
   2-Carboxy-2,5-dihydro-5-oxofuran-2-acetate + H+ -> 5-Oxo-4,5-dihydrofuran-2-acetate + CO2  (cytoplasm)
   Genes: Eggerthella_lenta_ATCC25559.CDS.1885_CDS or Eggerthella_lenta_ATCC25559.CDS.1885 or Eggerthella_lenta_ATCC25559.CDS.359_CDS or Eggerthella_lenta_ATCC25559.CDS.359

Squalene and cholesterol synthesis
1. (2E,6E)-farnesyl-diphosphate diphosphate-lyase(alpha-farnesene-forming) (FDPDPL)
   Farnesyl diphosphate <-> alpha-Farnesene + Diphosphate  (cytoplasm)
   Genes: Eggerthella_lenta_ATCC25559.CDS.3138_CDS or Eggerthella_lenta_ATCC25559.CDS.3138

N-glycan degradation
1. D-Galactosyl-N-acetyl-D-galactosaminyl-(N-acetylneuraminyl)-D- galactosyl-D-glucosylceramide galactohydrolase (GAGDGGCGH)
   ganglioside GM1 + H2O <-> N-Acetyl-D-galactosaminyl-1,4-beta-N-acetylneuraminyl-2,3-alpha-D- galactosyl-1,4-beta-D-glucosylceramide + D-Galactose  (cytoplasm)
   Genes: Eggerthella_lenta_ATCC25559.CDS.1578 or Eggerthella_lenta_ATCC25559.CDS.1578_CDS

Ascorbate and aldarate metabolism
1. galactarate dehydratase (GALCTD), EC 4.2.1.42
   D-Galactarate -> 5-Dehydro-4-deoxy-D-glucarate + H2O  (cytoplasm)
   Genes: Eggerthella_lenta_ATCC25559.CDS.1721 or Eggerthella_lenta_ATCC25559.CDS.1721_CDS

tRNA Charging
1. glutamyl-tRNA reductase (GLUTRR), EC 1.2.1.70
   L-Glutamyl-tRNA(Glu) + H+ + NADPH -> L-Glutamate 1-semialdehyde + NADP+ + tRNA (Glu)  (cytoplasm)
   Genes: Eggerthella_lenta_ATCC25559.CDS.1486 or Eggerthella_lenta_ATCC25559.CDS.1486_CDS
2. Glutamyl-tRNA synthetase (GLUTRS), EC 6.1.1, 6.1.1.17, 6.1.1.24
   ATP + L-glutamate + tRNA (Glu) -> AMP + L-Glutamyl-tRNA(Glu) + Diphosphate  (cytoplasm)
   Genes: Eggerthella_lenta_ATCC25559.CDS.336 or Eggerthella_lenta_ATCC25559.CDS.336_CDS

Geraniol degradation
1. geranial:NAD+ oxidoreductase (GRNLOR)
   H2O + NAD+ + trans-Citral <-> Geranic acid + 2 H+ + NADH  (cytoplasm)
   Genes: Eggerthella_lenta_ATCC25559.CDS.1077_CDS or Eggerthella_lenta_ATCC25559.CDS.1077

Glycosphingolipid metabolism
1. Beta-Galactosidase (HMR_0819)
   gibberellin A1(1-) + H2O -> GA2 + D-Galactose  (cytoplasm)
   Genes: Eggerthella_lenta_ATCC25559.CDS.1578 or Eggerthella_lenta_ATCC25559.CDS.1578_CDS

Arachidonic acid metabolism
1. Glutathione Peroxidase (HMR_0960)
   5(S)-HPETE(1-) + 2 Reduced glutathione -> 5(S)-HETE + Oxidized glutathione + H2O  (cytoplasm)
   Genes: Eggerthella_lenta_ATCC25559.CDS.1104 or Eggerthella_lenta_ATCC25559.CDS.1104_CDS

Naphthalene degradation
1. (3E)-4-(2-hydroxyphenyl)-2-oxobut-3-enoate hydro-lyase (HPOBHL)
   pyruvate + Salicylaldehyde <-> H2O + trans-O-Hydroxybenzylidenepyruvate  (cytoplasm)
   Genes: Eggerthella_lenta_ATCC25559.CDS.873 or Eggerthella_lenta_ATCC25559.CDS.873_CDS

Inositol phosphate metabolism
1. inositol 2 dehydrogenase (INS2D), EC 1.1.1.18
   myo-inositol + NAD+ -> 2-Inosose + H+ + NADH  (cytoplasm)
   Genes: Eggerthella_lenta_ATCC25559.CDS.3228 or Eggerthella_lenta_ATCC25559.CDS.3228_CDS
2. myo-Inositol-hexakisphosphate 6-phosphohydrolase (MINOHPPH)
   H2O + myo-inositol hexakisphosphate(12-) <-> myo-inositol 1,3,4,5,6-pentakisphosphate(10-) + phosphate  (cytoplasm)
   Genes: Eggerthella_lenta_ATCC25559.CDS.495_CDS or Eggerthella_lenta_ATCC25559.CDS.495 or Eggerthella_lenta_ATCC25559.CDS.1504_CDS or Eggerthella_lenta_ATCC25559.CDS.1504

Histone phosphorylation
1. [Protein]-L-serine epimerase (LSERE)
   Protein serine <-> [Protein]-D-serine  (cytoplasm)
   Genes: Eggerthella_lenta_ATCC25559.CDS.1628_CDS or Eggerthella_lenta_ATCC25559.CDS.1628
2. ATP:protein-L-histidine N(pi)-phosphotransferase (PHPT)
   ATP + Protein histidine <-> ADP + H+ + Protein N-pros-phosphohistidine  (cytoplasm)
   Genes: Eggerthella_lenta_ATCC25559.CDS.74_CDS or Eggerthella_lenta_ATCC25559.CDS.74

Limonene and pinene degradation
1. cis-2-Methyl-5-isopropylhexa-2,5-dienal dehydrogenase (MIPHDDH)
   cis-2-Methyl-5-isopropylhexa-2,5-dienal + H2O + NAD+ <-> cis-2-Methyl-5-isopropylhexa-2,5-dienoic acid + 2 H+ + NADH  (cytoplasm)
   Genes: Eggerthella_lenta_ATCC25559.CDS.1077_CDS or Eggerthella_lenta_ATCC25559.CDS.1077
2. trans-2-Methyl-5-isopropylhexa-2,5-dienal dehydrogenase (TMIPHDH)
   H2O + NAD+ + trans-2-Methyl-5-isopropylhexa-2,5-dienal <-> 2 H+ + NADH + trans-2-Methyl-5-isopropylhexa-2,5-dienoic acid  (cytoplasm)
   Genes: Eggerthella_lenta_ATCC25559.CDS.1077 or Eggerthella_lenta_ATCC25559.CDS.1077_CDS

beta-alanine metabolism
1. N-Acetyl-beta-alanine amidohydrolase (NABALAAH)
   H2O + N-Acetyl-beta-alanine <-> acetate + beta-alanine  (cytoplasm)
   Genes: Eggerthella_lenta_ATCC25559.CDS.1396 or Eggerthella_lenta_ATCC25559.CDS.1396_CDS

Cyanoamino acid metabolism
1. (Z)-phenylacetaldehyde-oxime hydro-lyase (PACALDOHL)
   (Z)-Phenylacetaldehyde oxime <-> Benzyl cyanide + H2O  (cytoplasm)
   Genes: Eggerthella_lenta_ATCC25559.CDS.2181 or Eggerthella_lenta_ATCC25559.CDS.2181_CDS

Aminophosphonate metabolism
1. phosphonoacetaldehyde hydrolase (PACTH)
   H2O + Phosphonoacetaldehyde -> acetaldehyde + phosphate  (cytoplasm)
   Genes: Eggerthella_lenta_ATCC25559.CDS.1795_CDS or Eggerthella_lenta_ATCC25559.CDS.1795

Oxidative phosphorylation
1. Inorganic Diphosphatase (PPA), EC 3.6.1.1
   H2O + Diphosphate -> H+ + 2 phosphate  (cytoplasm)
   Genes: Eggerthella_lenta_ATCC25559.CDS.626_CDS or Eggerthella_lenta_ATCC25559.CDS.626

Carbon fixation in photosynthetic organisms
1. Sedoheptulose 1,7-bisphosphate 1-phosphohydrolase (S17BPH)
   H2O + Sedoheptulose 1,7-bisphosphate -> phosphate + Sedoheptulose 7-phosphate  (cytoplasm)
   Genes: Eggerthella_lenta_ATCC25559.CDS.389_CDS or Eggerthella_lenta_ATCC25559.CDS.389

Isoquinoline alkaloid biosynthesis
1. S-Adenosyl-L-methionine:unsaturated-phospholipid methyltransferase (SALMMT)
   S-Adenosyl-L-methionine + Phospholipid olefinic fatty acid <-> S-Adenosyl-L-homocysteine + H+ + Phospholipid methylene fatty acid  (cytoplasm)
   Genes: Eggerthella_lenta_ATCC25559.CDS.3200_CDS or Eggerthella_lenta_ATCC25559.CDS.3200

Selenoamino acid metabolism
1. Selenophosphate Synthase (SELNPS), EC 2.7.9.3
   ATP + H2O + Selenide -> AMP + phosphate + Selenophosphate  (cytoplasm)
   Genes: Eggerthella_lenta_ATCC25559.CDS.123 or Eggerthella_lenta_ATCC25559.CDS.122 or Eggerthella_lenta_ATCC25559.CDS.122_CDS or Eggerthella_lenta_ATCC25559.CDS.123_CDS

Taurine and hypotaurine metabolism
1. L-arginine:taurine amidinotransferase (TAUAT)
   L-arginine + Taurine <-> Ornithine + Taurocyamine  (cytoplasm)
   Genes: Eggerthella_lenta_ATCC25559.CDS.2660_CDS or Eggerthella_lenta_ATCC25559.CDS.2660

ROS detoxification
1. hydrogen peroxide reductase (thioredoxin) (THIORDXi), EC 1.11.1.15, 1.11.1.16
   Hydrogen peroxide + Reduced thioredoxin -> 2 H2O + Oxidized thioredoxin  (cytoplasm)
   Genes: Eggerthella_lenta_ATCC25559.CDS.2417 or Eggerthella_lenta_ATCC25559.CDS.2417_CDS
2. Hydrogen-Peroxide:Hydrogen-Peroxide Oxidoreductase Ec:1.11.1.6 (r0010)
   2 Hydrogen peroxide -> 2 H2O + O2  (cytoplasm)
   Genes: Eggerthella_lenta_ATCC25559.CDS.2920 or Eggerthella_lenta_ATCC25559.CDS.2920_CDS or Eggerthella_lenta_ATCC25559.CDS.2920_CDS or Eggerthella_lenta_ATCC25559.CDS.2920

Bile acid synthesis
1. Alcohol Dehydrogenase Bile Acid Biosynthesis (r0739)
   NAD+ + 5beta-cholestane-3alpha,7alpha,26-triol <-> H+ + NADH + 3alpha,7alpha-dihydroxy-5beta-cholestan-26-al  (cytoplasm)
   Genes: Eggerthella_lenta_ATCC25559.CDS.1934_CDS or Eggerthella_lenta_ATCC25559.CDS.1934

Drug metabolism
1. DIHYDRO_DIGOXINc
   FADH2 [cytoplasm] + digoxin [extracellular] -> FAD [cytoplasm] + dihydro_digoxin [extracellular]
   Genes: Elen_2529